GDP-glucosebiosynthesis in an organism or community that the file does not name
Subsystem of PlantCoreMetabolism v1.3.0 (cropsinsilico/tissue-specific-FBA-models), a genome-scale metabolic model of an organism or community that the file does not name. It holds 5 reactions and 11 genes.

- GLC-1-P <=> GLC-6-P in the compartment p1. PHOSPHOGLUCMUT-RXN:|Phosphoglucomutase| (EC 5.4.2.2), encoded by Glyma.10G210700 or Glyma.10G241000 or Glyma.20G153600 or Glyma.03G046100 or Glyma.20G179900 or Glyma.08G044100 or Glyma.20G018000 or Glyma.03G042000 or Glyma.20G153600 or Glyma.05G237000 or Glyma.10G241000.
- GLC-1-P <=> GLC-6-P in the c1. PHOSPHOGLUCMUT-RXN:|Phosphoglucomutase| (EC 5.4.2.2), encoded by Glyma.10G210700 or Glyma.10G241000 or Glyma.20G153600 or Glyma.03G046100 or Glyma.20G179900 or Glyma.08G044100 or Glyma.20G018000 or Glyma.03G042000 or Glyma.20G153600 or Glyma.05G237000 or Glyma.10G241000.
- 0.65 GTP + H+ + 0.35 aGTP + GLC-1-P => 0.35 aPPI + 0.65 PPi + GDP-D-GLUCOSE in the c1. 2.7.7.34-RXN:Glucose-1-phosphate guanylyltransferase, no gene assigned.
- beta-D-Glucose + 0.65 ATP + 0.35 aATP => 0.5 ADP + 0.5 aADP + GLC-6-P + 0.85 H+ in the c1. GLUCOKIN-RXN:Glucokinase (EC 2.7.1.2), encoded by Glyma.05G110500 or Glyma.17G156200.
- 0.9 ATP + beta-D-Glucose + 0.1 aATP => 0.2 aADP + 0.9 H+ + 0.8 ADP + GLC-6-P in the compartment p1. GLUCOKIN-RXN:Glucokinase (EC 2.7.1.2), encoded by Glyma.05G110500 or Glyma.17G156200.

Genes: Glyma.10G210700, Glyma.10G241000, Glyma.20G153600, Glyma.03G046100, Glyma.20G179900, Glyma.08G044100, Glyma.20G018000, Glyma.03G042000, Glyma.05G237000, Glyma.05G110500, Glyma.17G156200